Streptomycin biosynthesis in Gardnerella vaginalis
Subsystem of 2702.441 (emmamglass/bacterialvaginosis_interactions), a genome-scale metabolic model of Gardnerella vaginalis. It holds 6 reactions and 10 genes.
The model file names no subsystems; reactions are grouped by the subsystem or pathway that their identifiers have in BiGG, VMH, KEGG or MetaCyc, so a group may be only a fragment of its pathway.
The model names genes by KEGG entries, such as art:Arth_0580. These are probably homologs, not this organism's own genes.

- D-Glucose + ATP <-> D-glucose-6-phosphate + ADP + H+ in the cytosol. Hexokinase (EC 2.7.1.1, 2.7.1.2), encoded by art:Arth_0580 or gvg:HMPREF0421_20897 or pmo:Pmob_0855 or cth:Cthe_0390 or gvh:HMPREF9231_0053.
- TTP + Glucose-1-phosphate <-> PPi + dTDPglucose in the cytosol. Dttp:Alpha-D-Glucose-1-Phosphate Thymidylyltransferase (EC 2.7.7.24), encoded by gvg:HMPREF0421_20399.
- dTDPglucose -> H2O + dTDP-4-oxo-6-deoxy-D-glucose in the cytosol. Dtdp-Glucose 4,6-Dehydratase (EC 4.2.1.46), encoded by gvh:HMPREF9231_1155.
- dTDP-4-oxo-6-deoxy-D-glucose <-> dTDP-4-oxo-L-rhamnose in the cytosol. dTDP-4-dehydro-6-deoxy-D-glucose 3,5-epimerase (EC 5.1.3.13), encoded by mhos:CXR34_13810.
- 6-O-phosphonato-alpha-D-glucopyranose -> Inositol 3-phosphate in the cytosol. 1D-myo-inositol-3-phosphate lyase (isomerizing) (EC 5.5.1.4), encoded by gvh:HMPREF9231_1287.
- Inositol 3-phosphate + H2O -> Phosphate + L-Inositol in the cytosol. Myo-Inositol-1(Or 4)-Monophosphatase (EC 3.1.3.25), encoded by gvg:HMPREF0421_20796.